One subsystem of Lactobacillus_delbrueckii_subsp_bulgaricus_ATCC_BAA_365 (opencobra/cobratoolbox), a genome-scale metabolic model of Lactobacillus delbrueckii: 5 reactions and 5 genes.

1. Hydroxymethylglutaryl CoA synthase, EC 2.3.3.10
   Coenzyme A + proton + Hydroxymethylglutaryl-CoA <-> Acetoacetyl-CoA + Acetyl-CoA + Water  (cytosol)
   Genes: 321956.5.peg.716

2. Mevalonate Kinase (ATP) Cytosol
   ATP + (R)-mevalonate -> (R)-5-phosphonatomevalonate(3-) + ADP + proton  (cytosol)
   Genes: 321956.5.peg.787

3. Phosphomevalonate Kinase, Cytosol
   (R)-5-phosphonatomevalonate(3-) + ATP -> (R)-5-Diphosphomevalonate + ADP  (cytosol)
   Genes: 321956.5.peg.785

4. Diphosphomevalonate Decarboxylase, Cytosol
   (R)-5-Diphosphomevalonate + ATP -> ADP + carbon dioxide + Isopentenyl diphosphate + hydrogenphosphate  (cytosol)
   Genes: 321956.5.peg.786

5. Isopentenyl-Diphosphate D-Isomerase, EC 5.3.3.2
   Isopentenyl diphosphate <-> Dimethylallyl diphosphate  (cytosol)
   Genes: 321956.5.peg.784

Subsystem: Squalene and cholesterol synthesis